Tepidimicrobiaceae_MAG_07_testmultiplegenomes (TheMEMOLab/SalmonMicrobialGenomeAtlas_SMGA): Fatty acid synthesis
Organism: an organism or community that the file does not name
65 reactions and 8 genes.

reaction | equation | compartment | EC | gene rule | PMID
10-methyl-3-hydroxy-dodecanoyl-ACP hydro-lyase | 10-methyl-3-hydroxy-dodecanoyl-ACP => 10-methyl-trans-dodec-2-enoyl-ACP + H2O | cytosol | - | Tepidimicrobiaceae_MAG_07__testmultiplegenomes.RAST.CDS.4218 | -
11-methyl-3-hydroxy-dodecanoyl-ACP hydro-lyase | 11-methyl-3-hydroxy-dodecanoyl-ACP => 11-methyl-trans-dodec-2-enoyl-ACP + H2O | cytosol | - | Tepidimicrobiaceae_MAG_07__testmultiplegenomes.RAST.CDS.4218 | -
3-hydroxyacyl-[acyl-carrier-protein] dehydratase (n-C12:1) | (R)-3-hydroxy-cis-dodec-5-enoyl-[acyl-carrier protein] => H2O + trans-3-cis-5-dodecenoyl-[acyl-carrier protein] | cytosol | 4.2.1.61 | Tepidimicrobiaceae_MAG_07__testmultiplegenomes.RAST.CDS.4218 | -
3-hydroxyacyl-[acyl-carrier-protein] dehydratase (n-C14:1) | (R)-3-hydroxy-cis-myristol-7-eoyl-[acyl-carrier protein] => H2O + trans-3-cis-7-myristoleoyl-[acyl-carrier protein] | cytosol | 4.2.1.61 | Tepidimicrobiaceae_MAG_07__testmultiplegenomes.RAST.CDS.4218 | -
14-methyl-3-hydroxy-hexa-decanoyl-ACP hydro-lyase | 14-methyl-3-hydroxy-hexa-decanoyl-ACP => 14-methyl-trans-hexa-dec-2-enoyl-ACP + H2O | cytosol | - | Tepidimicrobiaceae_MAG_07__testmultiplegenomes.RAST.CDS.4218 | -
15-methyl-3-hydroxy-hexa-decanoyl-ACP hydro-lyase | 15-methyl-3-hydroxy-hexa-decanoyl-ACP => 15-methyl-trans-hexa-dec-2-enoyl-ACP + H2O | cytosol | - | Tepidimicrobiaceae_MAG_07__testmultiplegenomes.RAST.CDS.4218 | -
4-methyl-3-hydroxy-hexanoyl-ACP hydro-lyase | 4-methyl-3-hydroxy-hexanoyl-ACP => 4-methyl-trans-hex-2-enoyl-ACP + H2O | cytosol | - | Tepidimicrobiaceae_MAG_07__testmultiplegenomes.RAST.CDS.4218 | -
5-methyl-3-hydroxy-hexanoyl-ACP hydro-lyase | 5-methyl-3-hydroxy-hexanoyl-ACP => 5-methyl-trans-hex-2-enoyl-ACP + H2O | cytosol | - | Tepidimicrobiaceae_MAG_07__testmultiplegenomes.RAST.CDS.4218 | -
7-methyl-3-hydroxy-octanoyl-ACP hydro-lyase | 7-methyl-3-hydroxy-octanoyl-ACP => 7-methyl-trans-oct-2-enoyl-ACP + H2O | cytosol | - | Tepidimicrobiaceae_MAG_07__testmultiplegenomes.RAST.CDS.4218 | -
enoyl-[acyl-carrier-protein] reductase (NADH) (n-C14:0) | H+ + NADH + trans-Tetradec-2-enoyl-[acyl-carrier protein] => Myristoyl-ACP (n-C14:0ACP) + NAD+ | cytosol | 2.3.1.- | Tepidimicrobiaceae_MAG_07__testmultiplegenomes.RAST.CDS.4216 | -
3-oxoacyl-[acyl-carrier-protein] synthase (n-C16:0) | H+ + Malonyl-[acyl-carrier protein] + Myristoyl-ACP (n-C14:0ACP) => 3-Oxohexadecanoyl-[acyl-carrier protein] + acyl carrier protein + CO2 | cytosol | 2.3.1.86 | Tepidimicrobiaceae_MAG_07__testmultiplegenomes.RAST.CDS.3317 | -
3-oxoacyl-[acyl-carrier-protein] reductase (n-C16:0) | 3-Oxohexadecanoyl-[acyl-carrier protein] + H+ + NADPH <=> R-3-hydroxypalmitoyl-[acyl-carrier protein] + NADP+ | cytosol | 1.1.1.100, 2.3.1.-, 2.3.1.85 | Tepidimicrobiaceae_MAG_07__testmultiplegenomes.RAST.CDS.3319 | -
3-hydroxyacyl-[acyl-carrier-protein] dehydratase (n-C16:0) | R-3-hydroxypalmitoyl-[acyl-carrier protein] => H2O + trans-Hexadec-2-enoyl-[acyl-carrier protein] | cytosol | 2.3.1.-, 2.3.1.85, 2.3.1.86 | Tepidimicrobiaceae_MAG_07__testmultiplegenomes.RAST.CDS.4218 | -
enoyl-[acyl-carrier-protein] reductase (NADH) (n-C16:0) | H+ + NADH + trans-Hexadec-2-enoyl-[acyl-carrier protein] => NAD+ + Palmitoyl-ACP (n-C16:0ACP) | cytosol | 1.3.1.9 | Tepidimicrobiaceae_MAG_07__testmultiplegenomes.RAST.CDS.4216 | -
3-oxoacyl-[acyl-carrier-protein] synthase (n-C18:0) | H+ + Malonyl-[acyl-carrier protein] + Palmitoyl-ACP (n-C16:0ACP) => 3-Oxooctadecanoyl-[acyl-carrier protein] + acyl carrier protein + CO2 | cytosol | 2.3.1.41 | Tepidimicrobiaceae_MAG_07__testmultiplegenomes.RAST.CDS.3317 | -
3-oxoacyl-[acyl-carrier-protein] reductase (n-C18:0) | 3-Oxooctadecanoyl-[acyl-carrier protein] + H+ + NADPH <=> (R)-3-Hydroxyoctadecanoyl-[acyl-carrier protein] + NADP+ | cytosol | 1.1.1.100 | Tepidimicrobiaceae_MAG_07__testmultiplegenomes.RAST.CDS.3319 | -
3-hydroxyacyl-[acyl-carrier-protein] dehydratase (n-C18:0) | (R)-3-Hydroxyoctadecanoyl-[acyl-carrier protein] => H2O + trans-octadec-2-enoyl-[acyl-carrier protein] | cytosol | 2.3.1.-, 4.2.1.-, 4.2.1.61 | Tepidimicrobiaceae_MAG_07__testmultiplegenomes.RAST.CDS.4218 | -
enoyl-[acyl-carrier-protein] reductase (NADH) (n-C18:0) | H+ + NADH + trans-octadec-2-enoyl-[acyl-carrier protein] => NAD+ + Octadecanoyl-ACP (n-C18:0ACP) | cytosol | 1.3.1.9 | Tepidimicrobiaceae_MAG_07__testmultiplegenomes.RAST.CDS.4216 | -
acyl-[acyl-carrier-protein] synthetase  (n-C14:1) | acyl carrier protein + ATP + tetradecenoate (n-C14:1) => AMP + Diphosphate + cis-tetradec-7-enoyl-[acyl-carrier protein] (n-C14:1) | cytosol | 6.2.1.20 | Tepidimicrobiaceae_MAG_07__testmultiplegenomes.RAST.CDS.1915 or Tepidimicrobiaceae_MAG_07__testmultiplegenomes.RAST.CDS.3318 | -
acyl-[acyl-carrier-protein] synthetase  (n-C16:1) | acyl carrier protein + ATP + Hexadecenoate (n-C16:1) => AMP + cis-hexadec-9-enoyl-[acyl-carrier protein] (n-C16:1) + Diphosphate | cytosol | - | Tepidimicrobiaceae_MAG_07__testmultiplegenomes.RAST.CDS.1915 or Tepidimicrobiaceae_MAG_07__testmultiplegenomes.RAST.CDS.3318 | -
acyl-[acyl-carrier-protein] synthetase  (n-C12:0) | acyl carrier protein + ATP + laurate => AMP + Dodecanoyl-ACP (n-C12:0ACP) + Diphosphate | cytosol | 6.2.1. | Tepidimicrobiaceae_MAG_07__testmultiplegenomes.RAST.CDS.1915 or Tepidimicrobiaceae_MAG_07__testmultiplegenomes.RAST.CDS.3318 | -
3-oxoacyl-[acyl-carrier-protein] synthase (n-C14:0) | Dodecanoyl-ACP (n-C12:0ACP) + H+ + Malonyl-[acyl-carrier protein] => 3-Oxotetradecanoyl-[acyl-carrier protein] + acyl carrier protein + CO2 | cytosol | 2.3.1.86 | Tepidimicrobiaceae_MAG_07__testmultiplegenomes.RAST.CDS.3317 | -
3-oxoacyl-[acyl-carrier-protein] reductase (n-C14:0) | 3-Oxotetradecanoyl-[acyl-carrier protein] + H+ + NADPH <=> (R)-3-Hydroxytetradecanoyl-[acyl-carrier protein] + NADP+ | cytosol | 1.1.1.100, 2.3.1.-, 2.3.1.85 | Tepidimicrobiaceae_MAG_07__testmultiplegenomes.RAST.CDS.3319 | -
acyl-[acyl-carrier-protein] synthetase  (n-C10:0) | acyl carrier protein + ATP + Decanoate (n-C10:0) => AMP + Decanoyl-ACP (n-C10:0ACP) + Diphosphate | cytosol | 6.2.1.20 | Tepidimicrobiaceae_MAG_07__testmultiplegenomes.RAST.CDS.1915 or Tepidimicrobiaceae_MAG_07__testmultiplegenomes.RAST.CDS.3318 | -
3-oxoacyl-[acyl-carrier-protein] synthase (n-C12:0) | Decanoyl-ACP (n-C10:0ACP) + H+ + Malonyl-[acyl-carrier protein] => 3-Oxododecanoyl-[acyl-carrier protein] + acyl carrier protein + CO2 | cytosol | 2.3.1.86 | Tepidimicrobiaceae_MAG_07__testmultiplegenomes.RAST.CDS.3317 | -
3-oxoacyl-[acyl-carrier-protein] reductase (n-C12:0) | 3-Oxododecanoyl-[acyl-carrier protein] + H+ + NADPH <=> (R)-3-Hydroxydodecanoyl-[acyl-carrier protein] + NADP+ | cytosol | 1.1.1.100, 2.3.1.-, 2.3.1.85 | Tepidimicrobiaceae_MAG_07__testmultiplegenomes.RAST.CDS.3319 | -
3-hydroxyacyl-[acyl-carrier-protein] dehydratase (n-C12:0) | (R)-3-Hydroxydodecanoyl-[acyl-carrier protein] => H2O + trans-Dodec-2-enoyl-[acyl-carrier protein] | cytosol | 2.3.1.-, 2.3.1.85, 2.3.1.86 | Tepidimicrobiaceae_MAG_07__testmultiplegenomes.RAST.CDS.4218 | -
enoyl-[acyl-carrier-protein] reductase (NADH) (n-C12:0) | H+ + NADH + trans-Dodec-2-enoyl-[acyl-carrier protein] => Dodecanoyl-ACP (n-C12:0ACP) + NAD+ | cytosol | 2.3.1.- | Tepidimicrobiaceae_MAG_07__testmultiplegenomes.RAST.CDS.4216 | -
3-hydroxyacyl-CoA dehydratase (3-hydroxyisobutyryl-CoA) | 2-Methylprop-2-enoyl-CoA + H2O => (S)-3-Hydroxyisobutyryl-CoA | cytosol | 4.2.1.17 | Tepidimicrobiaceae_MAG_07__testmultiplegenomes.RAST.CDS.3087 | -
3-hydroxyacyl-CoA dehydratase (3-hydroxyhexanoyl-CoA) | (S)-3-Hydroxyhexanoyl-CoA <=> H2O + trans-Hex-2-enoyl-CoA | cytosol | 4.2.1.17, 4.2.1.74 | Tepidimicrobiaceae_MAG_07__testmultiplegenomes.RAST.CDS.3087 | -
3-hydroxyacyl-CoA dehydratase (3-hydroxyoctanoyl-CoA) | (S)-3-Hydroxyoctanoyl-CoA <=> H2O + trans-Oct-2-enoyl-CoA | cytosol | 4.2.1.17, 4.2.1.74 | Tepidimicrobiaceae_MAG_07__testmultiplegenomes.RAST.CDS.3087 | -
3-hydroxyacyl-CoA dehydratase (3-hydroxydecanoyl-CoA) | (S)-3-Hydroxydecanoyl-CoA <=> trans-Dec-2-enoyl-CoA + H2O | cytosol | 4.2.1.17, 4.2.1.74 | Tepidimicrobiaceae_MAG_07__testmultiplegenomes.RAST.CDS.3087 | -
3-hydroxyacyl-CoA dehydratase (3-hydroxydodecanoyl-CoA) | (S)-3-Hydroxydodecanoyl-CoA <=> trans-Dodec-2-enoyl-CoA + H2O | cytosol | 4.2.1.17, 4.2.1.74 | Tepidimicrobiaceae_MAG_07__testmultiplegenomes.RAST.CDS.3087 | -
3-hydroxyacyl-CoA dehydratase (3-hydroxytetradecanoyl-CoA) | (S)-3-Hydroxytetradecanoyl-CoA <=> H2O + trans-Tetradec-2-enoyl-CoA | cytosol | 4.2.1.17, 4.2.1.74 | Tepidimicrobiaceae_MAG_07__testmultiplegenomes.RAST.CDS.3087 | -
3-hydroxyacyl-CoA dehydratase (3-hydroxyhexadecanoyl-CoA) | (S)-3-Hydroxyhexadecanoyl-CoA <=> H2O + trans-Hexadec-2-enoyl-CoA | cytosol | 4.2.1.17, 4.2.1.74 | Tepidimicrobiaceae_MAG_07__testmultiplegenomes.RAST.CDS.3087 | -
2-Methylprop-2-enoyl-CoA (2-Methylbut-2-enoyl-CoA) | 2-methylcrotonoyl-CoA(4-) + H2O <=> (2S,3S)-3-hydroxy-2-methylbutanoyl-CoA(4-) | cytosol | - | Tepidimicrobiaceae_MAG_07__testmultiplegenomes.RAST.CDS.3087 | -
Fatty-Acid- Coenzyme A Ligase (Tetradecanoate) | ATP + CoA + tetradecanoate (n-C14:0) => AMP + Diphosphate + Tetradecanoyl-CoA (n-C14:0CoA) | cytosol | - | Tepidimicrobiaceae_MAG_07__testmultiplegenomes.RAST.CDS.3089 | -
C160 Fatty Acid Activation | ATP + CoA + Hexadecanoate (n-C16:0) => AMP + Palmitoyl-CoA (n-C16:0CoA) + Diphosphate | cytosol | - | Tepidimicrobiaceae_MAG_07__testmultiplegenomes.RAST.CDS.3089 | -
Fatty-Acid- Coenzyme A Ligase (Hexadecenoate) | ATP + CoA + Hexadecenoate (n-C16:1) <=> AMP + Hexadecenoyl-CoA (n-C16:1CoA) + Diphosphate | cytosol | - | Tepidimicrobiaceae_MAG_07__testmultiplegenomes.RAST.CDS.3089 | -
C180 Fatty Acid Activation | ATP + CoA + octadecanoate (n-C18:0) => AMP + Diphosphate + Stearoyl-CoA (n-C18:0CoA) | cytosol | - | Tepidimicrobiaceae_MAG_07__testmultiplegenomes.RAST.CDS.3089 | -
C181 Fatty Acid Activation | ATP + CoA + octadecenoate (n-C18:1) => AMP + Octadecenoyl-CoA (n-C18:1CoA) + Diphosphate | cytosol | - | Tepidimicrobiaceae_MAG_07__testmultiplegenomes.RAST.CDS.3089 | -
fatty-acid--CoA ligase (ANTEISO15) | ATP + CoA + Fatty acid (Anteiso-C15:0) <=> fa4coa,Anteiso-C15:0 CoA Anteisopentadecanoyl-CoA + AMP + Diphosphate | cytosol | - | Tepidimicrobiaceae_MAG_07__testmultiplegenomes.RAST.CDS.3089 | -
fatty-acid--CoA ligase (ANTEISO17) | ATP + CoA + Fatty acid (Anteiso-C17:0) <=> fa12coa,Anteiso-C17:0 CoA Anteisoheptadecanoyl-CoA + AMP + Diphosphate | cytosol | - | Tepidimicrobiaceae_MAG_07__testmultiplegenomes.RAST.CDS.3089 | -
fatty-acid--CoA ligase (ISO14) | ATP + CoA + Fatty acid (Iso-C14:0) <=> AMP + fa1coa,Iso-C14:0 CoA Isotetradecanoyl-CoA + Diphosphate | cytosol | - | Tepidimicrobiaceae_MAG_07__testmultiplegenomes.RAST.CDS.3089 | -
fatty-acid--CoA ligase (ISO15) | ATP + CoA + Fatty acid (Iso-C15:0) <=> AMP + fa3coa,Iso-C15:0 CoA Isopentadecanoyl-CoA + Diphosphate | cytosol | - | Tepidimicrobiaceae_MAG_07__testmultiplegenomes.RAST.CDS.3089 | -
fatty-acid--CoA ligase (ISO16) | ATP + CoA + Fatty acid (iso-C16:0) <=> AMP + fa6coa,Iso-C16:0 CoA Isohexadecanoyl-CoA + Diphosphate | cytosol | - | Tepidimicrobiaceae_MAG_07__testmultiplegenomes.RAST.CDS.3089 | -
fatty-acid--CoA ligase (ISO17) | ATP + CoA + Fatty acid (Iso-C17:0) <=> AMP + fa11coa, Iso-C17:0 CoA Isoheptadecanoyl-CoA + Diphosphate | cytosol | - | Tepidimicrobiaceae_MAG_07__testmultiplegenomes.RAST.CDS.3089 | -
3-hydroxyacyl-CoA dehydrogenase (acetoacetyl-CoA) | Acetoacetyl-CoA + H+ + NADH <=> (S)-3-hydroxybutanoyl-CoA(4-) + NAD+ | cytosol | 1.1.1.35 | Tepidimicrobiaceae_MAG_07__testmultiplegenomes.RAST.CDS.3087 | -
3-hydroxyacyl-CoA dehydratase (3-hydroxybutanoyl-CoA) | (S)-3-hydroxybutanoyl-CoA(4-) <=> crotonoyl-CoA(4-) + H2O | cytosol | 4.2.1.150, 4.2.1.17, 4.2.1.55 | Tepidimicrobiaceae_MAG_07__testmultiplegenomes.RAST.CDS.3087 | -
beta-ketoacyl-ACP synthase | Acetyl-ACP + H+ + Malonyl-[acyl-carrier protein] => acyl carrier protein + Acetoacetyl-ACP + CO2 | cytosol | 2.3.1.-, 2.3.1.179, 2.3.1.180 | Tepidimicrobiaceae_MAG_07__testmultiplegenomes.RAST.CDS.3317 | -
3-oxoacyl-[acyl-carrier-protein] reductase (n-C4:0) | Acetoacetyl-ACP + H+ + NADPH <=> (3R)-3-Hydroxyacyl-[acyl-carrier protein] + NADP+ | cytosol | 1.1.1.100 | Tepidimicrobiaceae_MAG_07__testmultiplegenomes.RAST.CDS.3319 | -
3-hydroxyacyl-[acyl-carrier-protein] dehydratase (n-C4:0) | (3R)-3-Hydroxyacyl-[acyl-carrier protein] => But-2-enoyl-[acyl-carrier protein] + H2O | cytosol | 4.2.1.58 | Tepidimicrobiaceae_MAG_07__testmultiplegenomes.RAST.CDS.4218 | -
enoyl-[acyl-carrier-protein] reductase (NADH) (n-C4:0) | But-2-enoyl-[acyl-carrier protein] + H+ + NADH => Butyryl-ACP (n-C4:0ACP) + NAD+ | cytosol | 2.3.1.- | Tepidimicrobiaceae_MAG_07__testmultiplegenomes.RAST.CDS.4216 | -
3-oxoacyl-[acyl-carrier-protein] synthase (n-C6:0) | Butyryl-ACP (n-C4:0ACP) + H+ + Malonyl-[acyl-carrier protein] => 3-Oxohexanoyl-[acyl-carrier protein] + acyl carrier protein + CO2 | cytosol | 2.3.1.86 | Tepidimicrobiaceae_MAG_07__testmultiplegenomes.RAST.CDS.3317 | -
3-oxoacyl-[acyl-carrier-protein] reductase (n-C6:0) | 3-Oxohexanoyl-[acyl-carrier protein] + H+ + NADPH <=> (R)-3-Hydroxyhexanoyl-[acyl-carrier protein] + NADP+ | cytosol | 1.1.1.100, 2.3.1.-, 2.3.1.85 | Tepidimicrobiaceae_MAG_07__testmultiplegenomes.RAST.CDS.3319 | -
3-hydroxyacyl-[acyl-carrier-protein] dehydratase (n-C6:0) | (R)-3-Hydroxyhexanoyl-[acyl-carrier protein] => H2O + trans-Hex-2-enoyl-[acyl-carrier protein] | cytosol | 2.3.1.-, 2.3.1.85, 2.3.1.86 | Tepidimicrobiaceae_MAG_07__testmultiplegenomes.RAST.CDS.4218 | -
enoyl-[acyl-carrier-protein] reductase (NADH) (n-C6:0) | H+ + NADH + trans-Hex-2-enoyl-[acyl-carrier protein] => Hexanoyl-ACP (n-C6:0ACP) + NAD+ | cytosol | 2.3.1.- | Tepidimicrobiaceae_MAG_07__testmultiplegenomes.RAST.CDS.4216 | -
3-oxoacyl-[acyl-carrier-protein] synthase (n-C8:0) | H+ + Hexanoyl-ACP (n-C6:0ACP) + Malonyl-[acyl-carrier protein] => 3-Oxooctanoyl-[acyl-carrier protein] + acyl carrier protein + CO2 | cytosol | 2.3.1.86 | Tepidimicrobiaceae_MAG_07__testmultiplegenomes.RAST.CDS.3317 | -
3-oxoacyl-[acyl-carrier-protein] reductase (n-C8:0) | 3-Oxooctanoyl-[acyl-carrier protein] + H+ + NADPH <=> (R)-3-Hydroxyoctanoyl-[acyl-carrier protein] + NADP+ | cytosol | 1.1.1.100, 2.3.1.-, 2.3.1.85 | Tepidimicrobiaceae_MAG_07__testmultiplegenomes.RAST.CDS.3319 | -
3-hydroxyacyl-[acyl-carrier-protein] dehydratase (n-C8:0) | (R)-3-Hydroxyoctanoyl-[acyl-carrier protein] => H2O + trans-Oct-2-enoyl-[acyl-carrier protein] | cytosol | 2.3.1.-, 2.3.1.85, 2.3.1.86 | Tepidimicrobiaceae_MAG_07__testmultiplegenomes.RAST.CDS.4218 | -
enoyl-[acyl-carrier-protein] reductase (NADH) (n-C8:0) | H+ + NADH + trans-Oct-2-enoyl-[acyl-carrier protein] => NAD+ + Octanoyl-ACP (n-C8:0ACP) | cytosol | 2.3.1.- | Tepidimicrobiaceae_MAG_07__testmultiplegenomes.RAST.CDS.4216 | -
3-oxoacyl-[acyl-carrier-protein] synthase (n-C10:0) | H+ + Malonyl-[acyl-carrier protein] + Octanoyl-ACP (n-C8:0ACP) => 3-Oxodecanoyl-[acyl-carrier protein] + acyl carrier protein + CO2 | cytosol | 2.3.1.86 | Tepidimicrobiaceae_MAG_07__testmultiplegenomes.RAST.CDS.3317 | -
3-oxoacyl-[acyl-carrier-protein] reductase (n-C10:0) | 3-Oxodecanoyl-[acyl-carrier protein] + H+ + NADPH <=> (R)-3-Hydroxydecanoyl-[acyl-carrier protein] + NADP+ | cytosol | 1.1.1.100, 2.3.1.-, 2.3.1.85 | Tepidimicrobiaceae_MAG_07__testmultiplegenomes.RAST.CDS.3319 | -
3-hydroxyacyl-[acyl-carrier-protein] dehydratase (n-C10:0) | (R)-3-Hydroxydecanoyl-[acyl-carrier protein] => H2O + trans-Dec-2-enoyl-[acyl-carrier protein] | cytosol | 2.3.1.-, 2.3.1.85, 2.3.1.86 | - | -
enoyl-[acyl-carrier-protein] reductase (NADH) (n-C10:0) | H+ + NADH + trans-Dec-2-enoyl-[acyl-carrier protein] => Decanoyl-ACP (n-C10:0ACP) + NAD+ | cytosol | 2.3.1.- | Tepidimicrobiaceae_MAG_07__testmultiplegenomes.RAST.CDS.4216 | -